Membrane Lipid Metabolism in an organism or community that the file does not name
Subsystem of SRR9206252.asm1 (Gibbons-Lab/2021_microbiome_course_data), a genome-scale metabolic model of an organism or community that the file does not name. It holds 28 reactions and 15 genes.
The model file names no subsystems; reactions are grouped by the subsystem or pathway that their identifiers have in BiGG, VMH, KEGG or MetaCyc, so a group may be only a fragment of its pathway.

reaction | equation | compartment | EC | gene rule | PMID
Acetyl-CoA carboxylase | Acetyl-CoA + ATP + Bicarbonate -> ADP + H+ + Malonyl CoA + Phosphate | cytosol | 6.4.1.2 | k141_155_83 or k141_155_84 or k141_17_15 or k141_17_16 or k141_48_133 or (k141_128_6 and k141_155_83) or (k141_128_6 and k141_17_15) or (k141_155_82 and k141_17_15) or (k141_155_84 and k141_17_16) or (k141_158_9 and k141_17_15) or (k141_17_15 and k141_17_16) or (k141_17_15 and k141_17_17) or (k141_17_16 and k141_48_133) or (k141_158_9 and k141_17_15 and k141_17_17) | -
Malonyl-CoA-ACP transacylase | Acyl carrier protein + Malonyl CoA <-> Coenzyme A + Malonyl-[acyl-carrier protein] | cytosol | 2.3.1.-, 2.3.1.0, 2.3.1.39, 2.3.1.85, 2.3.1.86 | k141_69_6 or (k141_142_10 and k141_69_6) | -
Acyl-CoA dehydrogenase (hexanoyl-CoA) | Flavin adenine dinucleotide oxidized + Hexanoyl-CoA (n-C6:0CoA) <-> Flavin adenine dinucleotide reduced + Trans-Hex-2-enoyl-CoA | cytosol | 1.3.99.3 | k141_122_64 | -
3-hydroxyacyl-CoA dehydratase (3-hydroxyhexanoyl-CoA) | (S)-3-Hydroxyhexanoyl-CoA <-> H2O + Trans-Hex-2-enoyl-CoA | cytosol | 4.2.1.17, 4.2.1.74 | k141_77_42 | -
Acyl-CoA dehydrogenase (octanoyl-CoA) | Flavin adenine dinucleotide oxidized + Octanoyl-CoA (n-C8:0CoA) <-> Flavin adenine dinucleotide reduced + Trans-Oct-2-enoyl-CoA | cytosol | 1.3.3.6, 1.3.8.7, 1.3.8.8, 1.3.99.-, 1.3.99.3 | k141_122_64 | -
3-hydroxyacyl-CoA dehydratase (3-hydroxyoctanoyl-CoA) | (S)-3-Hydroxyoctanoyl-CoA <-> H2O + Trans-Oct-2-enoyl-CoA | cytosol | 4.2.1.17, 4.2.1.74 | k141_77_42 | -
Acyl-CoA dehydrogenase (decanoyl-CoA) | Decanoyl-CoA (n-C10:0CoA) + Flavin adenine dinucleotide oxidized <-> Trans-Dec-2-enoyl-CoA + Flavin adenine dinucleotide reduced | cytosol | 1.3.99.3 | k141_122_64 | -
3-hydroxyacyl-CoA dehydratase (3-hydroxydecanoyl-CoA) | (S)-3-Hydroxydecanoyl-CoA <-> Trans-Dec-2-enoyl-CoA + H2O | cytosol | 4.2.1.17, 4.2.1.74 | k141_77_42 | -
Acyl-CoA dehydrogenase (dodecanoyl-CoA) | Dodecanoyl-CoA (n-C12:0CoA) + Flavin adenine dinucleotide oxidized <-> Trans-Dodec-2-enoyl-CoA + Flavin adenine dinucleotide reduced | cytosol | 1.3.3.6, 1.3.8.7, 1.3.8.8, 1.3.99.-, 1.3.99.3 | k141_122_64 | -
3-hydroxyacyl-CoA dehydratase (3-hydroxydodecanoyl-CoA) | (S)-3-Hydroxydodecanoyl-CoA <-> Trans-Dodec-2-enoyl-CoA + H2O | cytosol | 4.2.1.17, 4.2.1.74 | k141_77_42 | -
Acyl-CoA dehydrogenase (tetradecanoyl-CoA) | Flavin adenine dinucleotide oxidized + Tetradecanoyl-CoA (n-C14:0CoA) <-> Flavin adenine dinucleotide reduced + Trans-Tetradec-2-enoyl-CoA | cytosol | 1.3.3.6, 1.3.8.7, 1.3.8.8, 1.3.8.9, 1.3.99.-, 1.3.99.3 | k141_122_64 | -
3-cis-2-trans-enoyl-CoA isomerase | Tetradecenoyl-CoA (n-C14:1CoA) <-> Trans-Tetradec-2-enoyl-CoA | cytosol | 5.3.3.8 | k141_77_42 | -
3-hydroxyacyl-CoA dehydratase (3-hydroxytetradecanoyl-CoA) | (S)-3-Hydroxytetradecanoyl-CoA <-> H2O + Trans-Tetradec-2-enoyl-CoA | cytosol | 4.2.1.17, 4.2.1.74 | k141_77_42 | -
Acyl-CoA dehydrogenase (hexadecanoyl-CoA) | Flavin adenine dinucleotide oxidized + Palmitoyl-CoA (n-C16:0CoA) <-> Flavin adenine dinucleotide reduced + Trans-Hexadec-2-enoyl-CoA | cytosol | 1.3.3.6, 1.3.8.7, 1.3.8.8, 1.3.8.9, 1.3.99.-, 1.3.99.3 | k141_122_64 | -
3-cis-2-trans-enoyl-CoA isomerase | Hexadecenoyl-CoA (n-C16:1CoA) <-> Trans-Hexadec-2-enoyl-CoA | cytosol | 5.3.3.8 | k141_77_42 | -
3-hydroxyacyl-CoA dehydratase (3-hydroxyhexadecanoyl-CoA) | (S)-3-Hydroxyhexadecanoyl-CoA <-> H2O + Trans-Hexadec-2-enoyl-CoA | cytosol | 4.2.1.17, 4.2.1.74 | k141_77_42 | -
Acyl-CoA dehydrogenase (octadecanoyl-CoA) | Flavin adenine dinucleotide oxidized + Stearoyl-CoA (n-C18:0CoA) <-> Flavin adenine dinucleotide reduced + Trans-Octadec-2-enoyl-CoA | cytosol | - | k141_122_64 | -
3-cis-2-trans-enoyl-CoA isomerase | Octadecenoyl-CoA (n-C18:1CoA) <-> Trans-Octadec-2-enoyl-CoA | cytosol | 5.3.3.8 | k141_77_42 | -
3-hydroxyacyl-CoA dehydratase (3-hydroxyoctadecanoyl-CoA) | (S)-3-Hydroxyoctadecanoyl-CoA <-> H2O + Trans-Octadec-2-enoyl-CoA | cytosol | 4.2.1.134, 4.2.1.17 | k141_77_42 | -
3-hydroxyacyl-CoA dehydratase (3-hydroxybutanoyl-CoA) | (S)-3-Hydroxybutanoyl-CoA <-> Crotonoyl-CoA + H2O | cytosol | 4.2.1.150, 4.2.1.17, 4.2.1.55 | k141_77_42 | -
Acyl-CoA dehydrogenase (butanoyl-CoA) | Crotonoyl-CoA + Flavin adenine dinucleotide reduced -> Butanoyl-CoA + Flavin adenine dinucleotide oxidized | cytosol | - | k141_122_62 or k141_122_63 or k141_122_64 | -
Acetyl-CoA C-acyltransferase (butanoyl-CoA) (r) | Acetyl-CoA + Butanoyl-CoA <-> 3-Oxohexanoyl-CoA + Coenzyme A | cytosol | 2.3.1.16, 2.3.1.9 | - | -
Acyl-CoA dehydrogenase (butanoyl-CoA) | Butanoyl-CoA + Flavin adenine dinucleotide oxidized -> Crotonoyl-CoA + Flavin adenine dinucleotide reduced | cytosol | 1.3.3.6, 1.3.8.1, 1.3.8.7, 1.3.99.-, 1.3.99.3 | k141_122_64 | -
Acetyl-CoA C-acyltransferase (3-oxovaleryl-CoA) | Acetyl-CoA + Propanoyl-CoA <-> 3-Ocopentanoyl-CoA + Coenzyme A | cytosol | - | - | -
3-hydroxyacyl-CoA dehydrogenase (3-hydroxyacyl-CoA dehydrogenase (3-oxovaleryl-CoA)) | 3-Ocopentanoyl-CoA + H+ + Nicotinamide adenine dinucleotide - reduced <-> 3-Hydroxypentoyl-CoA + Nicotinamide adenine dinucleotide | cytosol | - | - | -
3-hydroxyacyl-CoA dehydratase (3-hydroxypentanoyl-CoA) | 3-Hydroxypentoyl-CoA <-> H2O + Pent-2-enoyl-CoA | cytosol | - | k141_77_42 | -
3-hydroxyacyl-CoA dehydrogenase (3-oxooctadecanoyl-CoA), peroxisomal | 3-Oxooctadecanoyl-CoA + H+ + Nicotinamide adenine dinucleotide - reduced <-> (S)-3-Hydroxyoctadecanoyl-CoA + Nicotinamide adenine dinucleotide | cytosol | 1.1.1.35 | - | -
3-hydroxyacyl-CoA dehydrogenase (3-oxooctadecanoyl-CoA) | (S)-3-Hydroxyoctadecanoyl-CoA + Nicotinamide adenine dinucleotide -> 3-Oxooctadecanoyl-CoA + H+ + Nicotinamide adenine dinucleotide - reduced | cytosol | 1.1.1.35 | k141_77_42 | -